AGORA 1.03 Cedecea davisae DSM 4568: Peptide metabolism
Organism: Cedecea davisae DSM 4568
18 reactions and 8 genes.

reaction | equation | compartment | EC | gene rule | PMID
Hydrolysis of L-alanyl-L-aspartate | L-alanyl-L-aspartate + H2O ⇌ L-alanine + L-aspartate(1-) | cytosol | - | g.32230.CDS.158 or (g.32230.CDS.3325 or g.32230.CDS.1269) or g.32230.CDS.3197 or g.32230.CDS.1406 or g.32230.CDS.295 or g.32230.CDS.2971 or g.32230.CDS.3107 or g.32230.CDS.2971 | -
Hydrolysis of L-alanyl-L-glutamine | L-alanyl-L-glutamine + H2O ⇌ L-alanine + L-glutamine | cytosol | - | g.32230.CDS.158 or (g.32230.CDS.3325 or g.32230.CDS.1269) or g.32230.CDS.3197 or g.32230.CDS.1406 or g.32230.CDS.295 or g.32230.CDS.2971 or g.32230.CDS.3107 or g.32230.CDS.2971 | -
Hydrolysis of L-alanyl-L-glutamate | L-alanyl-L-glutamate + H2O ⇌ L-alanine + L-glutamate(1-) | cytosol | - | g.32230.CDS.158 or (g.32230.CDS.3325 or g.32230.CDS.1269) or g.32230.CDS.3197 or g.32230.CDS.1406 or g.32230.CDS.295 or g.32230.CDS.2971 or g.32230.CDS.3107 or g.32230.CDS.2971 | -
Hydrolysis of L-alanylglycine | L-alanylglycine + H2O ⇌ L-alanine + Glycine | cytosol | - | g.32230.CDS.158 or (g.32230.CDS.3325 or g.32230.CDS.1269) or g.32230.CDS.3197 or g.32230.CDS.1406 or g.32230.CDS.295 or g.32230.CDS.2971 or g.32230.CDS.3107 or g.32230.CDS.2971 | -
Hydrolysis of L-alanyl-L-histidine | L-alanyl-L-histidine + H2O ⇌ L-alanine + L-histidine | cytosol | - | g.32230.CDS.158 or (g.32230.CDS.3325 or g.32230.CDS.1269) or g.32230.CDS.3197 or g.32230.CDS.1406 or g.32230.CDS.295 or g.32230.CDS.2971 or g.32230.CDS.3107 or g.32230.CDS.2971 | -
Hydrolysis of L-alanyl-L-leucine | L-alanyl-L-leucine + H2O ⇌ L-alanine + L-leucine | cytosol | - | g.32230.CDS.158 or (g.32230.CDS.3325 or g.32230.CDS.1269) or g.32230.CDS.3197 or g.32230.CDS.1406 or g.32230.CDS.295 or g.32230.CDS.2971 or g.32230.CDS.3107 or g.32230.CDS.2971 | -
Hydrolysis of L-alanyl-L-threonine | L-alanyl-L-threonine + H2O ⇌ L-alanine + L-threonine | cytosol | - | g.32230.CDS.158 or (g.32230.CDS.1269 or g.32230.CDS.3325) or g.32230.CDS.3197 or g.32230.CDS.1406 or g.32230.CDS.295 or g.32230.CDS.2971 or g.32230.CDS.3107 or g.32230.CDS.2971 | -
Hydrolysis of L-methionyl-L-alanine | H2O + L-methionyl-L-alanine ⇌ L-alanine + L-methionine | cytosol | - | g.32230.CDS.158 or (g.32230.CDS.1269 or g.32230.CDS.3325) or g.32230.CDS.3197 or g.32230.CDS.1406 or g.32230.CDS.295 or g.32230.CDS.2971 or g.32230.CDS.3107 or g.32230.CDS.2971 | -
Hydrolysis of Glycyl-L-methionine | Glycyl-L-methionine + H2O ⇌ Glycine + L-methionine | cytosol | - | g.32230.CDS.158 or (g.32230.CDS.1269 or g.32230.CDS.3325) or g.32230.CDS.3197 or g.32230.CDS.1406 or g.32230.CDS.295 or g.32230.CDS.2971 or g.32230.CDS.3107 or g.32230.CDS.2971 | -
Hydrolysis of Glycyl-L-asparagine | Glycyl-L-asparagine + H2O ⇌ L-asparagine + Glycine | cytosol | - | g.32230.CDS.158 or (g.32230.CDS.1269 or g.32230.CDS.3325) or g.32230.CDS.3197 or g.32230.CDS.1406 or g.32230.CDS.295 or g.32230.CDS.2971 or g.32230.CDS.3107 or g.32230.CDS.2971 | -
Hydrolysis of Glycyl-L-aspartate | Glycyl-L-aspartate + H2O ⇌ L-aspartate(1-) + Glycine | cytosol | - | g.32230.CDS.158 or (g.32230.CDS.1269 or g.32230.CDS.3325) or g.32230.CDS.3197 or g.32230.CDS.1406 or g.32230.CDS.295 or g.32230.CDS.2971 or g.32230.CDS.3107 or g.32230.CDS.2971 | -
Hydrolysis of Glycyl-L-glutamine | Glycyl-L-glutamine + H2O ⇌ L-glutamine + Glycine | cytosol | - | g.32230.CDS.158 or (g.32230.CDS.1269 or g.32230.CDS.3325) or g.32230.CDS.3197 or g.32230.CDS.1406 or g.32230.CDS.295 or g.32230.CDS.2971 or g.32230.CDS.3107 or g.32230.CDS.2971 | -
Hydrolysis of Glycyl-L-glutamate | Glycyl-L-glutamate + H2O ⇌ L-glutamate(1-) + Glycine | cytosol | - | g.32230.CDS.158 or (g.32230.CDS.1269 or g.32230.CDS.3325) or g.32230.CDS.3197 or g.32230.CDS.1406 or g.32230.CDS.295 or g.32230.CDS.2971 or g.32230.CDS.3107 or g.32230.CDS.2971 | -
Hydrolysis of Glycylleucine | Glycylleucine + H2O ⇌ Glycine + L-leucine | cytosol | 3.4.11.2 | g.32230.CDS.158 or (g.32230.CDS.1269 or g.32230.CDS.3325) or g.32230.CDS.3197 or g.32230.CDS.1406 or g.32230.CDS.295 or g.32230.CDS.2971 or g.32230.CDS.3107 or g.32230.CDS.2971 | -
Hydrolysis of Glycylphenylalanine | Glycylphenylalanine + H2O ⇌ Glycine + L-phenylalanine | cytosol | 3.4.11.2, 3.4.13 | g.32230.CDS.158 or (g.32230.CDS.3325 or g.32230.CDS.1269) or g.32230.CDS.3197 or g.32230.CDS.1406 or g.32230.CDS.295 or g.32230.CDS.2971 or g.32230.CDS.3107 or g.32230.CDS.2971 | -
Hydrolysis of Prolylglycine | Glycylproline + H2O ⇌ Glycine + L-proline | cytosol | 3.4.13.18 | g.32230.CDS.158 or (g.32230.CDS.1269 or g.32230.CDS.3325) or g.32230.CDS.3197 or g.32230.CDS.1406 or g.32230.CDS.295 or g.32230.CDS.2971 or g.32230.CDS.3107 or g.32230.CDS.2971 | -
Hydrolysis of Glycyl-L-tyrosine | Glycyl-L-tyrosine + H2O ⇌ Glycine + L-tyrosine | cytosol | - | g.32230.CDS.158 or (g.32230.CDS.3325 or g.32230.CDS.1269) or g.32230.CDS.3197 or g.32230.CDS.1406 or g.32230.CDS.295 or g.32230.CDS.2971 or g.32230.CDS.3107 or g.32230.CDS.2971 | -
Gly-Cys aminopeptidase | Gly-Cys + H2O → L-cysteine + Glycine | cytosol | - | g.32230.CDS.158 or (g.32230.CDS.3325 or g.32230.CDS.1269) or g.32230.CDS.3197 or g.32230.CDS.1406 or g.32230.CDS.295 or g.32230.CDS.2971 or g.32230.CDS.3107 or g.32230.CDS.2971 | -

Genes: g.32230.CDS.158, g.32230.CDS.3325, g.32230.CDS.1269, g.32230.CDS.3197, g.32230.CDS.1406, g.32230.CDS.295, g.32230.CDS.2971, g.32230.CDS.3107